# Cardiolipin Biosynthesis CL(10:0/i-18:0/21:0/a-21:0) (SMP0256506)

Organism: Mus musculus
Category: Metabolite Pathway / Metabolic

## Description
Cardiolipin (CL) is an important component of the inner mitochondrial membrane where it constitutes about 20% of the total lipid composition. It is essential for the optimal function of numerous enzymes that are involved in mitochondrial energy metabolism (Wikipedia). Cardiolipin biosynthesis occurs mainly in the mitochondria, but there also exists an alternative synthesis route for CDP-diacylglycerol that takes place in the endoplasmic reticulum. This second route may supplement this pathway. All membrane-localized enzymes are coloured dark green in the image. First, dihydroxyacetone phosphate (or glycerone phosphate) from glycolysis is used by the cytosolic enzyme glycerol-3-phosphate dehydrogenase [NAD(+)] to synthesize sn-glycerol 3-phosphate. Second, the mitochondrial outer membrane enzyme glycerol-3-phosphate acyltransferase esterifies an acyl-group to the sn-1 position of sn-glycerol 3-phosphate to form 1-acyl-sn-glycerol 3-phosphate (lysophosphatidic acid or LPA). Third, the enzyme 1-acyl-sn-glycerol-3-phosphate acyltransferase converts LPA into phosphatidic acid (PA or 1,2-diacyl-sn-glycerol 3-phosphate) by esterifying an acyl-group to the sn-2 position of the glycerol backbone. PA is then transferred to the inner mitochondrial membrane to continue cardiolipin synthesis. Fourth, magnesium-dependent phosphatidate cytidylyltransferase catalyzes the conversion of PA into CDP-diacylglycerol. Fifth, CDP-diacylglycerol--glycerol-3-phosphate 3-phosphatidyltransferase synthesizes phosphatidylglycerophosphate (PGP). Sixth, phosphatidylglycerophosphatase and protein-tyrosine phosphatase dephosphorylates PGP to form phosphatidylglycerol (PG). Last, cardiolipin synthase catalyzes the synthesis of cardiolipin by transferring a phosphatidyl group from a second CDP-diacylglycerol to PG. It requires a divalent metal cation cofactor.

## References
PMID 3027100, PMID 3755721, PMID 3015943, PMID 1721057, PMID 16682971, PMID 16141072